One subsystem of Path2Models BMID000000140492, a genome-scale metabolic model of Prochlorococcus marinus (strain MIT 9313): 19 reactions and 15 genes.
The model assigns no subsystems; reactions are grouped by the KEGG pathway of their KEGG reaction, so a group may be only a fragment of its pathway. Arrows are two-way because the pipeline did not curate directions.

reaction | equation | compartment | EC | gene rule | PMID
4-(2-carboxyphenyl)-4-oxobutanoyl-CoA dehydratase (cyclizing) | H2O + 1,4-dihydroxy-2-naphthoyl-CoA(4-) <-> H(+) + 4-(2'-carboxyphenyl)-4-oxobutyryl-CoA | intracellular | 4.1.3.36 | PMT0405 | -
O-Succinylbenzoate:CoA ligase (AMP-forming) | diphosphate(3-) + AMP + 4-(2'-carboxyphenyl)-4-oxobutyryl-CoA <-> CoA + 2-succinatobenzoate + ATP | intracellular | 6.2.1.26 | PMT2057 | -
(1R,6R)-6-hydroxy-2-succinylcyclohexa-2,4-diene-1-carboxylate hydrolyase (2-succinylbenzoate-forming) | 2-succinatobenzoate + H2O <-> (1R,6R)-2-(3-carboxylatopropanoyl)-6-hydroxycyclohexa-2,4-diene-1-carboxylate | intracellular | 4.2.1.113 | PMT2058 | -
4-hydroxy-3-polyprenylbenzoate carboxy-lyase | H(+) + 4-Hydroxy-3-polyprenylbenzoate <-> CO(2) + 2-Polyprenylphenol | intracellular | 4.1.1.- | PMT0397 or PMT0767 | -
2-succinyl-5-enolpyruvyl-6-hydroxy-3-cyclohexene-1-carboxylate synthase | H(+) + 2-oxoglutarate + isochorismate(2-) <-> CO(2) + 2-succinyl-5-enolpyruvyl-6-hydroxy-3-cyclohexene-1-carboxylate | intracellular | 2.2.1.9 | PMT0406 | -
3-octaprenyl-4-hydroxybenzoate carboxy-lyase | H(+) + 4-hydroxy-3-octaprenylbenzoate <-> CO(2) + 2-octaprenylphenol | intracellular | 4.1.1.- | PMT0397 or PMT0767 | -
all-trans-polyprenyl diphosphate:1,4-dihydroxy-2-naphthoate polyprenyltransferase | 1,4-dihydroxy-2-naphthoate + all-trans-Octaprenyl diphosphate <-> diphosphate(3-) + CO(2) + 2-Demethylmenaquinone | intracellular | 2.5.1.74 | PMT2059 | -
S-adenosyl-L-methione:demethylmenaquinone methyltransferase | H(+) + S-adenosyl-L-homocysteine + Menaquinone <-> S-adenosyl-L-methionine + 2-Demethylmenaquinone | intracellular | 2.1.1.163 | PMT0275 or PMT0276 | -
R06859 | H(+) + Phylloquinone + S-adenosyl-L-homocysteine <-> S-adenosyl-L-methionine + demethylphylloquinone | intracellular | 2.1.1.163 | PMT0275 or PMT0276 | -
R06858 | 1,4-dihydroxy-2-naphthoate + Phytyl diphosphate <-> diphosphate(3-) + CO(2) + demethylphylloquinone | intracellular | 2.5.1.- | PMT2059 | -
Polyisopentenylpyrolinate:4-hydroxybenzoate nonaprenyltransferase | H(+) + diphosphate(3-) + 4-Hydroxy-3-polyprenylbenzoate <-> 4-hydroxybenzoate + all-trans-Polyprenyl diphosphate | intracellular | 2.5.1.-, 2.5.1.39 | PMT1328 | -
all-trans-octaprenyl-diphosphate:4-hydroxybenzoate 3-octaprenyltransferase | 4-hydroxybenzoate + all-trans-Octaprenyl diphosphate <-> diphosphate(3-) + 4-hydroxy-3-octaprenylbenzoate | intracellular | 2.5.1.-, 2.5.1.39 | PMT1328 | -
R08774 | S-adenosyl-L-homocysteine + 2-Polyprenyl-3-methyl-6-methoxy-1,4-benzoquinone <-> S-adenosyl-L-methionine + 2-Polyprenyl-6-methoxy-1,4-benzoquinone | intracellular | 2.1.1.201 | PMT0275 or PMT0276 | -
R08773 | H2O + 2-Polyprenyl-6-methoxy-1,4-benzoquinone <-> dioxygen + 2-Polyprenyl-6-methoxyphenol | intracellular | 1.14.13.- | PMT0812 | -
R04989 | 2-methoxy-6-(all-trans-octaprenyl)phenol + dioxygen + NADPH <-> 6-methoxy-2-octaprenyl-1,4-benzoquinone + H2O + NADP(+) | intracellular | 1.14.13.- | PMT0812 | -
methyltransferase | H(+) + S-adenosyl-L-homocysteine + 2-Octaprenyl-3-methyl-6-methoxy-1,4-benzoquinone <-> S-adenosyl-L-methionine + 6-methoxy-2-octaprenyl-1,4-benzoquinone | intracellular | 2.1.1.163, 2.1.1.201 | PMT0275 or PMT0276 | -
chorismate hydroxymutase | chorismate(2-) <-> isochorismate(2-) | intracellular | 5.4.4.2, 5.4.99.6 | PMT2060 | -
1,4-dihydroxy-2-naphthoyl-CoA hydrolase | H2O + 1,4-dihydroxy-2-naphthoyl-CoA(4-) <-> H(+) + CoA + 1,4-dihydroxy-2-naphthoate | intracellular | 3.1.2.28 | PMT2055 | -
L-tyrosine:2-oxoglutarate aminotransferase | 2-oxoglutarate + L-tyrosine zwitterion <-> 3-(4-hydroxyphenyl)pyruvate + L-glutamate | intracellular | 2.6.1.1, 2.6.1.5, 2.6.1.57, 2.6.1.9 | PMT0779 or PMT2069 | -

Genes: PMT0405, PMT2057, PMT2058, PMT0406, PMT0397, PMT0767, PMT2060, PMT2055, PMT1328, PMT0275, PMT0276, PMT2059, PMT0812, PMT0779, PMT2069

Subsystem: Ubiquinone and other terpenoid-quinone biosynthesis